Fatty acid biosynthesis in Homo sapiens
Subsystem of blankName (saracardoso/Metabolic_Models), a genome-scale metabolic model of Homo sapiens. It holds 62 reactions and 22 genes.

1. MAR00709, EC 3.1.2.2, 3.1.2.22
   H2O + palmitoyl-CoA => CoA + H+ + palmitate  (peroxisome)
   Genes: ACOT7 or ACOT2 or PPT1 or BAAT or ACOT4 or ACOT1 or ACOT6 or PPT2 or EGFL8
   Evidence: PMID 10092594, 6151837
   KEGG R01274; MetaNetX MNXR99131 Closed in the default model.

2. MAR02172, EC 3.1.2.14, 3.1.2.21
   dodecanoyl-[ACP] + H2O => [ACP] + H+ + lauric acid  (cytosol)
   Genes: OLAH or FASN
   KEGG R04014; MetaNetX MNXR108591 Closed in the default model.

3. MAR02150, EC 2.3.1.85
   [ACP] + acetyl-CoA => acetyl-[ACP] + CoA  (cytosol)
   Genes: FASN
   Evidence: PMID 11750882, 4452359, 6137188, 7567999, 7834997, 8962082
   KEGG R01624; MetaNetX MNXR95376 Closed in the default model.

4. MAR02151, EC 2.3.1.85, 2.3.1.39
   [ACP] + malonyl-CoA => CoA + malonyl-[ACP]  (cytosol)
   Genes: MCAT or FASN
   Evidence: PMID 11750882, 12882974, 4452359, 6137188, 7567999, 7834997, 8962082
   KEGG R01626; MetaNetX MNXR101421 Closed in the default model.

5. 3-Oxoacyl-Acp Synthase, Mitochondrial Polyunsaturated Fatty Acid Biosynthesis (MAR02322), EC 2.3.1.85
   H+ + hexadecanoyl-[ACP] + malonyl-[ACP] => [ACP] + CO2 + 3-Oxostearoyl-ACP  (cytosol)
   Genes: OXSM
   Evidence: PMID 11750882, 4452359, 6137188, 7567999, 7834997, 8962082 Closed in the default model.

6. Fatty Acid Synthase Polyunsaturated Fatty Acid Biosynthesis (MAR02323), EC 2.3.1.85
   H+ + NADPH + 3-Oxostearoyl-ACP => NADP+ + 3-Hydroxystearoyl-ACP  (cytosol)
   Genes: FASN
   Evidence: PMID 11750882, 4452359, 6137188, 7567999, 7834997, 8962082 Closed in the default model.

7. Fatty Acid Synthase Polyunsaturated Fatty Acid Biosynthesis (MAR02325), EC 2.3.1.85
   3-Hydroxystearoyl-ACP => H2O + (2E)-Octadecenoyl-ACP  (cytosol)
   Genes: FASN
   Evidence: PMID 7567999 Closed in the default model.

8. Fatty Acid Synthase Polyunsaturated Fatty Acid Biosynthesis (MAR02327), EC 2.3.1.85
   H+ + NADPH + (2E)-Octadecenoyl-ACP => NADP+ + Stearoyl-ACP  (cytosol)
   Genes: FASN
   Evidence: PMID 7567999 Closed in the default model.

9. Oleoyl-Acp Hydrolase (MAR02329), EC 2.3.1.85
   H2O + Stearoyl-ACP => [ACP] + H+ + stearate  (cytosol)
   Genes: OLAH
   Evidence: PMID 7567999 Closed in the default model.

10. MAR02177, EC 3.1.2.14, 2.3.1.85
   H2O + tetradecanoyl-[ACP] => [ACP] + H+ + myristic acid  (cytosol)
   Genes: OLAH or FASN
   KEGG R08159; MetaNetX MNXR111736 Closed in the default model.

11. MAR02182, EC 3.1.2.14, 2.3.1.85
   H2O + hexadecanoyl-[ACP] => [ACP] + H+ + palmitate  (cytosol)
   Genes: OLAH or FASN
   Evidence: PMID 7567999
   KEGG R01706; MetaNetX MNXR107135, MNXR99097 Closed in the default model.

12. Fas180 (MAR11305), EC 2.7.1.91
   3 H+ + malonyl-CoA + 2 NADPH + palmitate => CO2 + CoA + H2O + 2 NADP+ + stearate  (cytosol)
   Evidence: PMID 22041191
   MetaNetX MNXR99402 Closed in the default model.

13. MAR02248, EC 3.1.2.14, 2.3.1.85
   H2O + tridecanoyl-[ACP] => [ACP] + H+ + tridecylic acid  (cytosol)
   Genes: OLAH or FASN Closed in the default model.

14. MAR02253, EC 3.1.2.14, 2.3.1.85
   H2O + pentadecanoyl-[ACP] => [ACP] + H+ + pentadecylic acid  (cytosol)
   Genes: OLAH or FASN Closed in the default model.

15. MAR02258, EC 3.1.2.14, 2.3.1.85
   H2O + heptadecanoyl-[ACP] => [ACP] + H+ + margaric acid  (cytosol)
   Genes: OLAH or FASN Closed in the default model.

16. Fatty Acyl Coenzyme A Desaturase (N-C18:2CoA -> N-C18:3CoA) (MAR00145), EC 1.14.19.1
   H+ + linolenoyl-CoA + NADH + O2 => (6Z,9Z,12Z,15Z)-octadecatetraenoyl-CoA + 2 H2O + NAD+  (cytosol)
   Genes: FADS2
   MetaNetX MNXR97241 Closed in the default model.

17. Fatty-Acyl Coenzyme A Elongation (N-C20:4CoA) (MAR00745), EC 2.3.1.86
   (6Z,9Z,12Z,15Z)-octadecatetraenoyl-CoA + 5 H+ + malonyl-CoA + 4 NADPH + O2 => (8Z,11Z,14Z,17Z)-eicosatetraenoyl-CoA + CO2 + CoA + 3 H2O + 4 NADP+  (cytosol)
   Genes: ELOVL5 or ELOVL4 or ELOVL6 or ELOVL2
   Evidence: PMID 11138005, 15189125
   MetaNetX MNXR99220 Closed in the default model.

18. Fatty Acyl Coenzyme A Desaturase (N-C20:4CoA -> N-C20:5CoA) (MAR00186), EC 1.14.19.1
   (8Z,11Z,14Z,17Z)-eicosatetraenoyl-CoA + H+ + NADH + O2 => (5Z,8Z,11Z,14Z,17Z)-eicosapentaenoyl-CoA + 2 H2O + NAD+  (cytosol)
   Genes: FADS1
   MetaNetX MNXR97251 Closed in the default model.

19. Fatty-Acyl Coenzyme A Elongation (N-C20:5CoA) (MAR00749), EC 2.3.1.86
   (5Z,8Z,11Z,14Z,17Z)-eicosapentaenoyl-CoA + 5 H+ + malonyl-CoA + 4 NADPH + O2 => (7Z,10Z,13Z,16Z,19Z)-docosapentaenoyl-CoA + CO2 + CoA + 3 H2O + 4 NADP+  (cytosol)
   Genes: ELOVL5 or ELOVL4 or ELOVL6 or ELOVL2
   Evidence: PMID 11138005, 15189125
   MetaNetX MNXR99224 Closed in the default model.

20. Fatty Acyl Coenzyme A Desaturase (N-C18:2CoA -> N-C18:3CoA) (MAR00152), EC 1.14.99.25
   H+ + linoleoyl-CoA + NADH + O2 => gamma-linolenoyl-CoA + 2 H2O + NAD+  (cytosol)
   Genes: FADS2 or FADS1
   MetaNetX MNXR97249 Closed in the default model.

21. Fatty-Acyl Coenzyme A Elongation (N-C18:3CoA) (MAR00743), EC 2.3.1.86
   gamma-linolenoyl-CoA + 5 H+ + malonyl-CoA + 4 NADPH + O2 => CO2 + CoA + dihomo-gamma-linolenoyl-CoA + 3 H2O + 4 NADP+  (cytosol)
   Genes: ELOVL5 or ELOVL4 or ELOVL6 or ELOVL2
   Evidence: PMID 11138005, 15189125
   MetaNetX MNXR99218 Closed in the default model.

22. Fatty Acyl Coenzyme A Desaturase (N-C20:3CoA -> N-C20:4CoA) (MAR00181), EC 1.14.19.1
   dihomo-gamma-linolenoyl-CoA + H+ + NADH + O2 => arachidonyl-CoA + 2 H2O + NAD+  (cytosol)
   Genes: FADS1
   MetaNetX MNXR97250 Closed in the default model.

23. Fatty-Acyl Coenzyme A Elongation (N-C20:4CoA) (MAR00747), EC 2.3.1.86
   arachidonyl-CoA + 5 H+ + malonyl-CoA + 4 NADPH + O2 => (7Z,10Z,13Z,16Z)-docosatetraenoyl-CoA + CO2 + CoA + 3 H2O + 4 NADP+  (cytosol)
   Genes: ELOVL5 or ELOVL4 or ELOVL6 or ELOVL2
   Evidence: PMID 11138005, 15189125
   MetaNetX MNXR99222 Closed in the default model.

24. Fatty Acyl Coenzyme A Desaturase (N-C22:4CoA -> N-C22:5CoA) (MAR00205), EC 1.14.19.1
   H+ + NADH + O2 + (7Z,10Z,13Z,16Z)-docosatetraenoyl-CoA => (4Z,7Z,10Z,13Z,16Z)-docosapentaenoyl-CoA + 2 H2O + NAD+  (peroxisome)
   MetaNetX MNXR97252

25. Fatty Acyl Coenzyme A Desaturase (N-C22:5CoA -> N-C22:6CoA) (MAR00218), EC 1.14.19.1
   H+ + NADH + O2 + (7Z,10Z,13Z,16Z,19Z)-docosapentaenoyl-CoA => (4Z,7Z,10Z,13Z,16Z,19Z)-docosahexaenoyl-CoA + 2 H2O + NAD+  (peroxisome)
   MetaNetX MNXR97253

26. Fatty Acyl Coenzyme A Synthase (N-C8:0CoA), Lumped Reaction (MAR01036), EC 2.3.1.86
   acetyl-CoA + 9 H+ + 3 malonyl-CoA + 6 NADPH => 3 CO2 + 3 CoA + 3 H2O + 6 NADP+ + octanoyl-CoA  (cytosol)
   Genes: FASN
   Evidence: PMID 11756679, 15507492, 2669958
   MetaNetX MNXR99415 Closed in the default model.

27. Fatty Acyl Coenzyme A Synthase (N-C10:0CoA) (MAR01012), EC 2.3.1.86
   3 H+ + malonyl-CoA + 2 NADPH + octanoyl-CoA => CO2 + CoA + decanoyl-CoA + H2O + 2 NADP+  (cytosol)
   Evidence: PMID 11756679, 15507492, 2669958
   MetaNetX MNXR99385 Closed in the default model.

28. Fatty-Acyl Coenzyme A Synthase (N-C12:0CoA) (MAR01019), EC 2.3.1.86
   decanoyl-CoA + 3 H+ + malonyl-CoA + 2 NADPH => CO2 + CoA + H2O + lauroyl-CoA + 2 NADP+  (cytosol)
   Evidence: PMID 11756679, 15507492
   MetaNetX MNXR99389 Closed in the default model.

29. Fatty-Acyl Coenzyme A Synthase (N-C14:0CoA) (MAR01024), EC 2.3.1.86
   3 H+ + lauroyl-CoA + malonyl-CoA + 2 NADPH => CO2 + CoA + H2O + myristoyl-CoA + 2 NADP+  (cytosol)
   Evidence: PMID 11756679, 15507492, 2669958
   MetaNetX MNXR99393 Closed in the default model.

30. Fatty-Acyl Coenzyme A Synthase (N-C16:0CoA) (MAR01031), EC 2.3.1.86
   3 H+ + malonyl-CoA + myristoyl-CoA + 2 NADPH => CO2 + CoA + H2O + 2 NADP+ + palmitoyl-CoA  (cytosol)
   Evidence: PMID 11756679, 15507492, 2669958
   MetaNetX MNXR99399 Closed in the default model.

31. Palmitoyl Coenzyme A Desaturase (N-C16:0CoA -> N-C16:1CoA) (MAR00144), EC 1.14.19.1
   H+ + NADH + O2 + palmitoyl-CoA => 2 H2O + NAD+ + palmitoleoyl-CoA  (cytosol)
   Genes: SCD
   Evidence: PMID 14967823
   MetaNetX MNXR97239

32. RE3241C (MAR03618), EC 2.3.1.16
   H+ + malonyl-CoA + palmitoleoyl-CoA => CO2 + CoA + 3-Oxo-Cis-9-Octadecenoyl Coenzyme A  (cytosol)
   Genes: ELOVL5 or ELOVL4 or ELOVL6 or ELOVL2
   Evidence: PMID 10970790
   MetaNetX MNXR103846 Closed in the default model.

33. RE3242C (MAR03620), EC 2.3.1.16
   H+ + NADPH + 3-Oxo-Cis-9-Octadecenoyl Coenzyme A => NADP+ + 3(S)-Hydroxy-Cis-9-Octadecenoyl Coenzyme A  (cytosol)
   Evidence: PMID 10970790
   MetaNetX MNXR103847 Closed in the default model.

34. RE3243C (MAR03623), EC 4.2.1.17
   3(S)-Hydroxy-Cis-9-Octadecenoyl Coenzyme A => H2O + Trans,Cis-2,9-Octadecadienoyl Coenzyme A  (cytosol)
   Evidence: PMID 10970790, 11567032, 2114179
   MetaNetX MNXR103848 Closed in the default model.

35. RE3244C (MAR03745), EC 5.1.99.4
   H+ + NADPH + Trans,Cis-2,9-Octadecadienoyl Coenzyme A => NADP+ + oleoyl-CoA  (cytosol)
   Evidence: PMID 10970790
   MetaNetX MNXR103849 Closed in the default model.

36. Fatty Acyl Coenzyme A Desaturase (N-C18:1CoA -> N-C18:2CoA) (MAR00149), EC 1.14.99.25
   H+ + NADH + O2 + oleoyl-CoA => (6Z,9Z)-octadecadienoyl-CoA + 2 H2O + NAD+  (cytosol)
   Genes: FADS2
   MetaNetX MNXR97246

37. Fatty-Acyl Coenzyme A Synthase (N-C18:0CoA) (MAR01032), EC 2.3.1.86
   3 H+ + malonyl-CoA + 2 NADPH + palmitoyl-CoA => CO2 + CoA + H2O + 2 NADP+ + stearoyl-CoA  (cytosol)
   Evidence: PMID 11756679, 15507492, 2669958
   MetaNetX MNXR99405 Closed in the default model.

38. Stearoyl Coenzyme A Desaturase (N-C18:0CoA -> N-C18:1CoA) (MAR00146), EC 1.14.19.1
   H+ + NADH + O2 + stearoyl-CoA => 2 H2O + NAD+ + oleoyl-CoA  (cytosol)
   Genes: SCD
   Evidence: PMID 14967823
   MetaNetX MNXR97243

39. Stearoyl Coenzyme A Desaturase (N-C18:0CoA -> N-C18:1CoA) (MAR00147), EC 1.14.19.1
   H+ + NADH + O2 + stearoyl-CoA => 2 H2O + NAD+ + 11-Octadecenoyl Coenzyme A  (cytosol)
   Genes: SCD
   Evidence: PMID 14967823
   MetaNetX MNXR97244

40. Fatty Acyl Coenzyme A Desaturase (N-C18:1CoA -> N-C18:2CoA) (MAR00150), EC 1.14.19.1
   H+ + NADH + O2 + 11-Octadecenoyl Coenzyme A => (6Z,9Z)-octadecadienoyl-CoA + 2 H2O + NAD+  (cytosol)
   Genes: FADS2
   MetaNetX MNXR97247 Closed in the default model.

41. Stearoyl Coenzyme A Desaturase (N-C18:0CoA -> N-C18:1CoA) (MAR00148), EC 1.14.19.1
   H+ + NADH + O2 + stearoyl-CoA => (2E)-octadecenoyl-CoA + 2 H2O + NAD+  (cytosol)
   Genes: SCD
   Evidence: PMID 14967823
   MetaNetX MNXR97245

42. Fatty Acyl Coenzyme A Desaturase (N-C18:1CoA -> N-C18:2CoA) (MAR00151), EC 1.14.99.25
   (2E)-octadecenoyl-CoA + H+ + NADH + O2 => (6Z,9Z)-octadecadienoyl-CoA + 2 H2O + NAD+  (cytosol)
   Genes: FADS2
   MetaNetX MNXR97248 Closed in the default model.

43. Desaturation of Myristic Acid to 9-Tetradecenoic Acid (MAR09938), EC 1.14.19.1
   H+ + myristoyl-CoA + NADH + O2 => 2 H2O + NAD+ + Tetradecenoyl Coenzyme A (N-C14:1)  (cytosol)
   Genes: FADS2 Closed in the default model.

44. B-Ketoacyl Synthetase (Palmitate, N-C16:0) (MAR01471), EC 2.3.1.85
   acetyl-CoA + 20 H+ + 7 malonyl-CoA + 14 NADPH => 7 CO2 + 8 CoA + 6 H2O + 14 NADP+ + palmitate  (cytosol)
   Evidence: PMID 11756679, 15507492, 2669958
   MetaNetX MNXR100924 Closed in the default model.

45. (3R)-3-Hydroxytetradecanoyl-[Acyl-Carrier-Protein]:NADP+ Oxidoreductase Fatty Acid Biosynthesis (MAR02185), EC 2.3.1.85
   HMA + NADP+ => 3-oxotetradecanoyl-[ACP] + H+ + NADPH  (cytosol)
   Genes: FASN
   Evidence: PMID 11750882, 4452359, 6137188, 7567999, 7834997, 8962082 Closed in the default model.

46. RE0569E (MAR02494)
   H+ + malonyl-CoA + eicosanoyl-CoA => CO2 + CoA + 3-oxodocosanoyl-CoA  (extracellular)
   Genes: LOXL2
   Evidence: PMID 10479480
   Rhea 35328, 35327; MetaNetX MNXR103454 Closed in the default model.

47. RE3241R (MAR03619), EC 2.3.1.16
   H+ + malonyl-CoA + palmitoleoyl-CoA => CO2 + CoA + 3-Oxo-Cis-9-Octadecenoyl Coenzyme A  (endoplasmic reticulum)
   Genes: ELOVL5 or ELOVL1 or ELOVL6 or ELOVL2
   Evidence: PMID 10970790
   MetaNetX MNXR103846

48. RE3242R (MAR03621), EC 4.2.1.17
   H+ + NADPH + 3-Oxo-Cis-9-Octadecenoyl Coenzyme A <=> NADP+ + 3(S)-Hydroxy-Cis-9-Octadecenoyl Coenzyme A  (endoplasmic reticulum)
   Genes: ELOVL1
   Evidence: PMID 10970790
   MetaNetX MNXR103847

49. RE3243R (MAR03624), EC 4.2.1.17
   3(S)-Hydroxy-Cis-9-Octadecenoyl Coenzyme A <=> H2O + Trans,Cis-2,9-Octadecadienoyl Coenzyme A  (endoplasmic reticulum)
   Genes: ELOVL1
   Evidence: PMID 10970790, 11567032, 2114179
   MetaNetX MNXR103848

50. RE3244R (MAR03749)
   H+ + NADPH + Trans,Cis-2,9-Octadecadienoyl Coenzyme A <=> NADP+ + oleoyl-CoA  (endoplasmic reticulum)
   Genes: ELOVL1
   Evidence: PMID 10970790
   MetaNetX MNXR103849

51. RE3224R (MAR03604)
   H+ + malonyl-CoA + oleoyl-CoA => CO2 + CoA + 3-oxo-11-cis-eicosenoyl-CoA  (endoplasmic reticulum)
   Genes: ELOVL5 or ELOVL1 or ELOVL6 or ELOVL2
   Evidence: PMID 10970790
   MetaNetX MNXR103830

52. RE3227R (MAR03607)
   H+ + NADPH + 3-oxo-11-cis-eicosenoyl-CoA <=> NADP+ + 3(S)-hydroxy-11-cis-eicosenoyl-CoA  (endoplasmic reticulum)
   Genes: ELOVL1
   Evidence: PMID 10970790
   MetaNetX MNXR103833

53. RE3228R (MAR03608)
   3(S)-hydroxy-11-cis-eicosenoyl-CoA <=> H2O + trans,cis-2,11-eicosadienoyl-CoA  (endoplasmic reticulum)
   Genes: ELOVL1
   Evidence: PMID 10970790
   MetaNetX MNXR103834

54. RE3229R (MAR03609)
   H+ + NADPH + trans,cis-2,11-eicosadienoyl-CoA <=> (11Z)-eicosenoyl-CoA + NADP+  (endoplasmic reticulum)
   Genes: ELOVL1
   Evidence: PMID 10970790
   MetaNetX MNXR103835

55. RE3225R (MAR03605)
   (11Z)-eicosenoyl-CoA + H+ + malonyl-CoA => CO2 + CoA + 3-oxo-13cis-docosenoyl-CoA  (endoplasmic reticulum)
   Genes: ELOVL5 or ELOVL1 or ELOVL6 or ELOVL2
   Evidence: PMID 10970790
   MetaNetX MNXR103831

56. RE3230R (MAR03610)
   H+ + NADPH + 3-oxo-13cis-docosenoyl-CoA <=> NADP+ + 3(S)-hydroxy-13-cis-docosenoyl-CoA  (endoplasmic reticulum)
   Genes: ELOVL1
   Evidence: PMID 10970790
   MetaNetX MNXR103836

57. RE3231R (MAR03611)
   3(S)-hydroxy-13-cis-docosenoyl-CoA <=> H2O + trans,cis-2,13-docosadienoyl-CoA  (endoplasmic reticulum)
   Genes: ELOVL1
   Evidence: PMID 10970790
   MetaNetX MNXR103837

58. RE3232R (MAR03612)
   H+ + NADPH + trans,cis-2,13-docosadienoyl-CoA <=> (13Z)-docosenoyl-CoA + NADP+  (endoplasmic reticulum)
   Genes: ELOVL1
   Evidence: PMID 10970790
   MetaNetX MNXR103838

59. RE3226R (MAR03606)
   (13Z)-docosenoyl-CoA + H+ + malonyl-CoA => CO2 + CoA + 3-oxo-cis-15-tetracosaenoyl-CoA  (endoplasmic reticulum)
   Genes: ELOVL5 or ELOVL1 or ELOVL6 or ELOVL2
   Evidence: PMID 10970790
   MetaNetX MNXR103832

60. RE3234R (MAR03615), EC 1.1.1.35
   H+ + NADPH + 3-oxo-cis-15-tetracosaenoyl-CoA <=> NADP+ + 3(S)-hydroxy-cis-15-tetracosaenoyl-CoA  (endoplasmic reticulum)
   Genes: ELOVL1
   Evidence: PMID 10970790
   MetaNetX MNXR103840

61. RE3235R (MAR03616), EC 1.1.1.35
   3(S)-hydroxy-cis-15-tetracosaenoyl-CoA <=> H2O + trans,cis-2,15-tetracosadienoyl-CoA  (endoplasmic reticulum)
   Genes: ELOVL1
   Evidence: PMID 10970790
   MetaNetX MNXR103841

62. RE3236R (MAR03617)
   H+ + NADPH + trans,cis-2,15-tetracosadienoyl-CoA <=> (15Z)-tetracosenoyl-CoA + NADP+  (endoplasmic reticulum)
   Genes: ELOVL1
   Evidence: PMID 10970790
   MetaNetX MNXR103842